Exchange/demand reaction in Escherichia coli str. K-12 substr. MG1655
Subsystem of model_PKT (anicetdji/metabolic-modelling), a genome-scale metabolic model of Escherichia coli str. K-12 substr. MG1655. It holds 159 reactions and 1 gene.
The model file names no subsystems; reactions are grouped by the subsystem or pathway that their identifiers have in BiGG, VMH, KEGG or MetaCyc, so a group may be only a fragment of its pathway.

1. AcetoneSink (EX_acetone(e))
   Acetone ->  (cytoplasm)
   Genes: Ac_4

Boundary reactions, cytoplasm, leaves the system: 5'-deoxyribose; S-Adenosyl-4-methylthio-2-oxobutanoate.

Boundary reactions, extracellular, leaves the system: 1,5-Diaminopentane; 2-Dehydro-3-deoxy-D-gluconate; 4-Aminobutanoate; 4-Hydroxyphenylacetaldehyde; Acetate; Acetoacetate; Acetaldehyde; N-Acetyl-D-galactosamine; N-Acetyl-D-glucosamine; N-Acetyl-D-mannosamine; N-Acetylneuraminate; Adenine; Adenosine; Adenosylcobalamin; 2-Oxoglutarate; D-Alanyl-D-alanine; Allantoin; AMP; Arbutin; arsenite; Biotin; Butyrate (n-C4:0); butanesulfonate; Cobinamide; Cadmium; Cys-Gly; Choline; N,N'-diacetylchitobiose; Citrate; CMP; L-Carnitine; Cytosine; Cyanate; Cytidine; Deoxycytidine; Dodecanoate (n-C12:0); Deoxyguanosine; Deoxyinosine; Dimethyl sulfide; Dimethyl sulfoxide; Dopamine; dTMP; Deoxyuridine; Ethanolamine; ethanesulfonate; Ethanol; Formaldehyde; Ferrichrome; Formate; D-Fructose; D-Fructuronate; Fumarate; D-Glucose 6-phosphate; D-Galactose; Galactitol; D-Galacturonate; D-Glucosamine; gamma-butyrobetaine; D-Gluconate; D-Glucarate; D-Glucuronate; Glycine; Glycine betaine; Glycerol; Glycerol 3-phosphate; Glycolate; Guanosine; Oxidized glutathione; Reduced glutathione; GTP; Guanine; H2; Hydrogen peroxide; Hydrogen sulfide; Hexadecanoate (n-C16:0); Hg2+; Hypoxanthine; Indole; myo-Inositol; Inosine; Isethionic acid; Lactose; Maltose; Maltohexaose; Maltotriose; D-Mannose; D-Mannose 6-phosphate; Melibiose; Methanol; D-Mannitol; methanesulfonate; Nitrous oxide; Nicotinate; NMN; Nitric oxide; Nitrite; Nitrate; octadecanoate (n-C18:0); octadecenoate (n-C18:1); Ornithine; Orotate; Phenethylamine; Protoheme; Propionate (n-C3:0); Propanal; Phenylpropanoate; Phosphonate; Putrescine; Pyridoxamine; Pyridoxal; Pyridoxine; Pyruvate; L-Rhamnose; Shikimate; Sulfite; Spermidine; Succinate; Sucrose; sulfoacetate; Taurine; Thiamin; Thymine; Thymidine; trimethylamine; Trimethylamine N-oxide; Trehalose; Thiosulfate; tetradecanoate (n-C14:0); Tyramine; Uracil; Urea; Uridine; Xanthine; Xanthosine.

Boundary reactions, extracellular, both ways: Calcium; Cob(I)alamin; Chloride; CO2; Co2+; Cu2+; Fe2+; Fe3+; H+; H2O; potassium; magnesium; Mn2+; Molybdate; Sodium; Ammonium; nickel; O2; Phosphate; Selenate; Sulfate; Zinc.